Pathway: Fatty acid metabolism - Lactococcus garvieae ATCC 49156
KEGG pathway lgr01212
Organism: Lactococcus garvieae ATCC 49156 (Prokaryotes > Bacteria > Bacilli > Lactococcus)
Genes are placed on KEGG's reference pathway by orthology. The organism may not use every step.
Class: Pathway map

## Fatty acid biosynthesis, elongation (module M00083, complete in this genome)
1. Acetyl-[acyl-carrier protein] + Malonyl-[acyl-carrier protein] => Acetoacetyl-[acp]. Acetyl-[acyl-carrier protein] + Malonyl-[acyl-carrier protein] <=> Acetoacetyl-[acp] + CO2 + Acyl-carrier protein (R04355, EC 2.3.1.179). Catalysed by 3-oxoacyl-[acyl-carrier-protein] synthase II: LCGT_0517.
2. Acetoacetyl-[acp] => (3R)-3-Hydroxybutanoyl-[acyl-carrier protein]. (3R)-3-Hydroxybutanoyl-[acyl-carrier protein] + NADP+ <=> Acetoacetyl-[acp] + NADPH + H+ (R04533, EC 1.1.1.100). Catalysed by 3-oxoacyl-[acyl-carrier protein] reductase: LCGT_0516, LCGT_0530, LCGT_1223.
3. (3R)-3-Hydroxybutanoyl-[acyl-carrier protein] => But-2-enoyl-[acyl-carrier protein]. (3R)-3-Hydroxybutanoyl-[acyl-carrier protein] <=> But-2-enoyl-[acyl-carrier protein] + H2O (R04428, EC 4.2.1.59). Catalysed by 3-hydroxyacyl-[acyl-carrier-protein] dehydratase: LCGT_0519, LCGT_1581.
4. But-2-enoyl-[acyl-carrier protein] => Butyryl-[acp]. Butyryl-[acp] + NAD+ <=> But-2-enoyl-[acyl-carrier protein] + NADH + H+ (R04429, EC 1.3.1.9). Catalysed by enoyl-[acyl-carrier protein] reductase I: LCGT_1579. Alternatively: Butyryl-[acp] + NADP+ <=> But-2-enoyl-[acyl-carrier protein] + NADPH + H+ (R04430, EC 1.3.1.10). Catalysed by enoyl-[acyl-carrier protein] reductase I: LCGT_1579.
5. Butyryl-[acp] + Malonyl-[acyl-carrier protein] => 3-Oxohexanoyl-[acp]. Butyryl-[acp] + Malonyl-[acyl-carrier protein] <=> 3-Oxohexanoyl-[acp] + CO2 + Acyl-carrier protein (R04952, EC 2.3.1.179). Catalysed by 3-oxoacyl-[acyl-carrier-protein] synthase II: LCGT_0517.
6. 3-Oxohexanoyl-[acp] => (3R)-3-Hydroxyhexanoyl-[acyl-carrier protein]. (3R)-3-Hydroxyhexanoyl-[acyl-carrier protein] + NADP+ <=> 3-Oxohexanoyl-[acp] + NADPH + H+ (R04953, EC 1.1.1.100). Catalysed by 3-oxoacyl-[acyl-carrier protein] reductase: LCGT_0516, LCGT_0530, LCGT_1223.
7. (3R)-3-Hydroxyhexanoyl-[acyl-carrier protein] => trans-Hex-2-enoyl-[acp]. (3R)-3-Hydroxyhexanoyl-[acyl-carrier protein] <=> trans-Hex-2-enoyl-[acp] + H2O (R04954, EC 4.2.1.59). Catalysed by 3-hydroxyacyl-[acyl-carrier-protein] dehydratase: LCGT_0519, LCGT_1581.
8. trans-Hex-2-enoyl-[acp] => Hexanoyl-[acp]. Hexanoyl-[acp] + NAD+ <=> trans-Hex-2-enoyl-[acp] + NADH + H+ (R04955, EC 1.3.1.9). Catalysed by enoyl-[acyl-carrier protein] reductase I: LCGT_1579. Alternatively: Hexanoyl-[acp] + NADP+ <=> trans-Hex-2-enoyl-[acp] + NADPH + H+ (R04956, EC 1.3.1.10). Catalysed by enoyl-[acyl-carrier protein] reductase I: LCGT_1579.
9. Hexanoyl-[acp] + Malonyl-[acyl-carrier protein] => 3-Oxooctanoyl-[acp]. Hexanoyl-[acp] + Malonyl-[acyl-carrier protein] <=> 3-Oxooctanoyl-[acp] + CO2 + Acyl-carrier protein (R04957, EC 2.3.1.179). Catalysed by 3-oxoacyl-[acyl-carrier-protein] synthase II: LCGT_0517.
10. 3-Oxooctanoyl-[acp] => (3R)-3-Hydroxyoctanoyl-[acyl-carrier protein]. (3R)-3-Hydroxyoctanoyl-[acyl-carrier protein] + NADP+ <=> 3-Oxooctanoyl-[acp] + NADPH + H+ (R04536, EC 1.1.1.100). Catalysed by 3-oxoacyl-[acyl-carrier protein] reductase: LCGT_0516, LCGT_0530, LCGT_1223.
11. (3R)-3-Hydroxyoctanoyl-[acyl-carrier protein] => trans-Oct-2-enoyl-[acp]. (3R)-3-Hydroxyoctanoyl-[acyl-carrier protein] <=> trans-Oct-2-enoyl-[acp] + H2O (R04537, EC 4.2.1.59). Catalysed by 3-hydroxyacyl-[acyl-carrier-protein] dehydratase: LCGT_0519, LCGT_1581.
12. trans-Oct-2-enoyl-[acp] => Octanoyl-[acp]. Octanoyl-[acp] + NAD+ <=> trans-Oct-2-enoyl-[acp] + NADH + H+ (R04958, EC 1.3.1.9). Catalysed by enoyl-[acyl-carrier protein] reductase I: LCGT_1579. Alternatively: Octanoyl-[acp] + NADP+ <=> trans-Oct-2-enoyl-[acp] + NADPH + H+ (R04959, EC 1.3.1.10). Catalysed by enoyl-[acyl-carrier protein] reductase I: LCGT_1579.
13. Octanoyl-[acp] + Malonyl-[acyl-carrier protein] => 3-Oxodecanoyl-[acp]. Octanoyl-[acp] + Malonyl-[acyl-carrier protein] <=> 3-Oxodecanoyl-[acp] + CO2 + Acyl-carrier protein (R04960, EC 2.3.1.179). Catalysed by 3-oxoacyl-[acyl-carrier-protein] synthase II: LCGT_0517.
14. 3-Oxodecanoyl-[acp] => (3R)-3-Hydroxydecanoyl-[acyl-carrier protein]. (3R)-3-Hydroxydecanoyl-[acyl-carrier protein] + NADP+ <=> 3-Oxodecanoyl-[acp] + NADPH (R04534, EC 1.1.1.100). Catalysed by 3-oxoacyl-[acyl-carrier protein] reductase: LCGT_0516, LCGT_0530, LCGT_1223.
15. (3R)-3-Hydroxydecanoyl-[acyl-carrier protein] => trans-Dec-2-enoyl-[acp]. (3R)-3-Hydroxydecanoyl-[acyl-carrier protein] <=> trans-Dec-2-enoyl-[acp] + H2O (R04535, EC 4.2.1.59). Catalysed by 3-hydroxyacyl-[acyl-carrier-protein] dehydratase: LCGT_0519, LCGT_1581.
16. trans-Dec-2-enoyl-[acp] => Decanoyl-[acp]. Decanoyl-[acp] + NAD+ <=> trans-Dec-2-enoyl-[acp] + NADH + H+ (R04961, EC 1.3.1.9). Catalysed by enoyl-[acyl-carrier protein] reductase I: LCGT_1579. Alternatively: Decanoyl-[acp] + NADP+ <=> trans-Dec-2-enoyl-[acp] + NADPH + H+ (R04962, EC 1.3.1.10). Catalysed by enoyl-[acyl-carrier protein] reductase I: LCGT_1579.
17. Decanoyl-[acp] + Malonyl-[acyl-carrier protein] => 3-Oxododecanoyl-[acp]. Decanoyl-[acp] + Malonyl-[acyl-carrier protein] <=> 3-Oxododecanoyl-[acp] + CO2 + Acyl-carrier protein (R04963, EC 2.3.1.179). Catalysed by 3-oxoacyl-[acyl-carrier-protein] synthase II: LCGT_0517.
18. 3-Oxododecanoyl-[acp] => (3R)-3-Hydroxydodecanoyl-[acyl-carrier protein]. (3R)-3-Hydroxydodecanoyl-[acyl-carrier protein] + NADP+ <=> 3-Oxododecanoyl-[acp] + NADPH + H+ (R04964, EC 1.1.1.100). Catalysed by 3-oxoacyl-[acyl-carrier protein] reductase: LCGT_0516, LCGT_0530, LCGT_1223.
19. (3R)-3-Hydroxydodecanoyl-[acyl-carrier protein] => trans-Dodec-2-enoyl-[acp]. (3R)-3-Hydroxydodecanoyl-[acyl-carrier protein] <=> trans-Dodec-2-enoyl-[acp] + H2O (R04965, EC 4.2.1.59). Catalysed by 3-hydroxyacyl-[acyl-carrier-protein] dehydratase: LCGT_0519, LCGT_1581.
20. trans-Dodec-2-enoyl-[acp] => Dodecanoyl-[acyl-carrier protein]. Dodecanoyl-[acyl-carrier protein] + NAD+ <=> trans-Dodec-2-enoyl-[acp] + NADH + H+ (R04724, EC 1.3.1.9). Catalysed by enoyl-[acyl-carrier protein] reductase I: LCGT_1579. Alternatively: Dodecanoyl-[acyl-carrier protein] + NADP+ <=> trans-Dodec-2-enoyl-[acp] + NADPH + H+ (R04725, EC 1.3.1.10). Catalysed by enoyl-[acyl-carrier protein] reductase I: LCGT_1579.
21. Dodecanoyl-[acyl-carrier protein] + Malonyl-[acyl-carrier protein] => 3-Oxotetradecanoyl-[acp]. Dodecanoyl-[acyl-carrier protein] + Malonyl-[acyl-carrier protein] <=> 3-Oxotetradecanoyl-[acp] + CO2 + Acyl-carrier protein (R04726, EC 2.3.1.179). Catalysed by 3-oxoacyl-[acyl-carrier-protein] synthase II: LCGT_0517.
22. 3-Oxotetradecanoyl-[acp] => (3R)-3-Hydroxytetradecanoyl-[acyl-carrier protein]. (3R)-3-Hydroxytetradecanoyl-[acyl-carrier protein] + NADP+ <=> 3-Oxotetradecanoyl-[acp] + NADPH + H+ (R04566, EC 1.1.1.100). Catalysed by 3-oxoacyl-[acyl-carrier protein] reductase: LCGT_0516, LCGT_0530, LCGT_1223.
23. (3R)-3-Hydroxytetradecanoyl-[acyl-carrier protein] => trans-Tetradec-2-enoyl-[acp]. (3R)-3-Hydroxytetradecanoyl-[acyl-carrier protein] <=> trans-Tetradec-2-enoyl-[acp] + H2O (R04568, EC 4.2.1.59). Catalysed by 3-hydroxyacyl-[acyl-carrier-protein] dehydratase: LCGT_0519, LCGT_1581.
24. trans-Tetradec-2-enoyl-[acp] => Tetradecanoyl-[acp]. Tetradecanoyl-[acp] + NAD+ <=> trans-Tetradec-2-enoyl-[acp] + NADH + H+ (R04966, EC 1.3.1.9). Catalysed by enoyl-[acyl-carrier protein] reductase I: LCGT_1579. Alternatively: Tetradecanoyl-[acp] + NADP+ <=> trans-Tetradec-2-enoyl-[acp] + NADPH + H+ (R04967, EC 1.3.1.10). Catalysed by enoyl-[acyl-carrier protein] reductase I: LCGT_1579.
25. Tetradecanoyl-[acp] + Malonyl-[acyl-carrier protein] => 3-Oxohexadecanoyl-[acp]. Tetradecanoyl-[acp] + Malonyl-[acyl-carrier protein] <=> 3-Oxohexadecanoyl-[acp] + CO2 + Acyl-carrier protein (R04968, EC 2.3.1.179). Catalysed by 3-oxoacyl-[acyl-carrier-protein] synthase II: LCGT_0517.
26. 3-Oxohexadecanoyl-[acp] => (3R)-3-Hydroxypalmitoyl-[acyl-carrier protein]. (3R)-3-Hydroxypalmitoyl-[acyl-carrier protein] + NADP+ <=> 3-Oxohexadecanoyl-[acp] + NADPH + H+ (R04543, EC 1.1.1.100). Catalysed by 3-oxoacyl-[acyl-carrier protein] reductase: LCGT_0516, LCGT_0530, LCGT_1223.
27. (3R)-3-Hydroxypalmitoyl-[acyl-carrier protein] => trans-Hexadec-2-enoyl-[acp]. (3R)-3-Hydroxypalmitoyl-[acyl-carrier protein] <=> trans-Hexadec-2-enoyl-[acp] + H2O (R04544, EC 4.2.1.59). Catalysed by 3-hydroxyacyl-[acyl-carrier-protein] dehydratase: LCGT_0519, LCGT_1581.
28. trans-Hexadec-2-enoyl-[acp] => Hexadecanoyl-[acp]. Hexadecanoyl-[acp] + NAD+ <=> trans-Hexadec-2-enoyl-[acp] + NADH + H+ (R04969, EC 1.3.1.9). Catalysed by enoyl-[acyl-carrier protein] reductase I: LCGT_1579. Alternatively: Hexadecanoyl-[acp] + NADP+ <=> trans-Hexadec-2-enoyl-[acp] + NADPH + H+ (R04970, EC 1.3.1.10). Catalysed by enoyl-[acyl-carrier protein] reductase I: LCGT_1579.

## Fatty acid biosynthesis, initiation (module M00082, complete in this genome)
1. Acetyl-CoA => Malonyl-CoA. ATP + Acetyl-CoA + HCO3- <=> ADP + Orthophosphate + Malonyl-CoA (R00742, EC 6.4.1.2). Catalysed by acetyl-CoA carboxylase, biotin carboxylase subunit: LCGT_0520; acetyl-CoA carboxylase carboxyl transferase subunit alpha: LCGT_0523; acetyl-CoA carboxylase carboxyl transferase subunit beta: LCGT_0522; acetyl-CoA carboxylase biotin carboxyl carrier protein: LCGT_0518.
2. Malonyl-CoA => Malonyl-[acyl-carrier protein]. Malonyl-CoA + Acyl-carrier protein <=> CoA + Malonyl-[acyl-carrier protein] (R01626, EC 2.3.1.39). Catalysed by [acyl-carrier-protein] S-malonyltransferase: LCGT_0515.
3. From the substrate of step 1: Acetyl-CoA => Acetyl-[acyl-carrier protein]. Reaction R01624. No gene is listed for this step.
4. Acetyl-[acyl-carrier protein] + Malonyl-[acyl-carrier protein] => Acetoacetyl-[acp]. Reaction R04355 (LCGT_0517), as in step 1 of module M00083.
Alternative to steps 3-4: Acetyl-CoA + Malonyl-[acyl-carrier protein] => Acetoacetyl-[acp]. Acetyl-CoA + Malonyl-[acyl-carrier protein] <=> Acetoacetyl-[acp] + CoA + CO2 (R10707, EC 2.3.1.180). Catalysed by 3-oxoacyl-[acyl-carrier-protein] synthase III: LCGT_0513.

## Further reactions
3-Oxohexanoyl-CoA <=> Butanoyl-CoA + Acetyl-CoA. Acetyl-CoA + Butanoyl-CoA <=> CoA + 3-Oxohexanoyl-CoA (R01177, EC 2.3.1.9). Catalysed by acetyl-CoA C-acetyltransferase: LCGT_1221.
Acetoacetyl-CoA <=> Acetyl-CoA. 2 Acetyl-CoA <=> CoA + Acetoacetyl-CoA (R00238, EC 2.3.1.9). Catalysed by acetyl-CoA C-acetyltransferase: LCGT_1221.
Hexadecanoyl-[acp] => 3-Oxostearoyl-[acp]. Hexadecanoyl-[acp] + Malonyl-[acyl-carrier protein] <=> 3-Oxostearoyl-[acp] + Acyl-carrier protein + CO2 (R07762, EC 2.3.1.179). Catalysed by 3-oxoacyl-[acyl-carrier-protein] synthase II: LCGT_0517.
3-Oxostearoyl-[acp] => (3R)-3-Hydroxyoctadecanoyl-[acyl-carrier protein]. 3-Oxostearoyl-[acp] + NADPH + H+ <=> (3R)-3-Hydroxyoctadecanoyl-[acyl-carrier protein] + NADP+ (R07763, EC 1.1.1.100). Catalysed by 3-oxoacyl-[acyl-carrier protein] reductase: LCGT_0516, LCGT_0530, LCGT_1223.
(3R)-3-Hydroxyoctadecanoyl-[acyl-carrier protein] => (2E)-Octadecenoyl-[acp]. (3R)-3-Hydroxyoctadecanoyl-[acyl-carrier protein] <=> (2E)-Octadecenoyl-[acp] + H2O (R07764, EC 2.3.1.-, 4.2.1.-). Catalysed by 3-hydroxyacyl-[acyl-carrier-protein] dehydratase: LCGT_0519, LCGT_1581.
(2E)-Octadecenoyl-[acp] => Octadecanoyl-[acyl-carrier protein]. (2E)-Octadecenoyl-[acp] + NADH + H+ <=> Octadecanoyl-[acyl-carrier protein] + NAD+ (R07765, EC 1.3.1.9). Catalysed by enoyl-[acyl-carrier protein] reductase I: LCGT_1579.

## Modules complete in this genome
Fatty acid biosynthesis, initiation (M00082)
Fatty acid biosynthesis, elongation (M00083)

## Related pathways
Citrate cycle (TCA cycle)
